Heme Degradation in an organism or community that the file does not name
Subsystem of Bordbar2011_HumanErythrocyteMet_COBRA (SBRG/bigg_models_data), a genome-scale metabolic model of an organism or community that the file does not name. It holds 3 reactions and 5 genes.

1. Heme oxygenase 1, EC 1.14.99.3
   5 H+ + 3 NADPH + 3 O2 + Protoheme → Biliverdin + Carbon monoxide + Fe2+ + 3 H2O + 3 NADP+  (cytoplasm)
   Genes: Hmox2.1 or Hmox1.1

2. Nad(p)h biliverdin reductase, EC 1.3.1.24
   Biliverdin + H+ + NADPH → Bilirubin + NADP+  (cytoplasm)
   Genes: Blvra.1

3. bilirubin UDP-glucuronosyltransferase, EC 2.4.1.17
   Bilirubin + 2 H+ + UDP-D-glucuronate → Bilirubin monoglucuronide + UDP  (cytoplasm)
   Genes: Ugt1A1.1 or Ugt1A4.1